Pathway: beta-Lactam resistance - Thalassotalea sp. PS06
KEGG pathway thap01501
Organism: Thalassotalea sp. PS06 (Prokaryotes > Bacteria > other Gammaproteobacteria > Thalassotalea)
Genes are placed on KEGG's reference pathway by orthology. The organism may not use every step.
Class: Human Diseases > Drug resistance: antimicrobial

The beta-lactam antibiotics are the most widely used group of antibiotics, which exert their effect by interfering with the structural crosslinking of peptidoglycans in bacterial cell walls. Over the past decades, a rapid increase in the number of beta-lactam-resistant clinical isolates is observed. Bacterial resistance to beta-lactam antibiotics can be achieved by any of the following strategies: producing inactivating enzymes called beta-lactamases, altering the beta-lactam targets of penicillin-binding proteins (PBPs), reducing transport of beta-lactams into the periplasmic space via changes in porins, and using the mechanisms for exclusion of beta-lactams by way of efflux pumps. Resistance may result from intrinsic properties of organisms, through gene mutations, and through plasmid- and transposon-specified genes.

## Interactions and regulation (reference wiring, genes placed by orthology)
  nagZ/FNC98_12840 [nagZ] indirectly inhibits FNC98_00790 [blaI].
  FNC98_09860 [oxa] inhibits beta-Lactam antibiotics.
  beta-Lactam antibiotics inhibits FNC98_01060 [mrcA], mrdA, FNC98_02615 [ftsI] and the complex of FNC98_03725 [acrB] group (FNC98_03725 [acrB], FNC98_05360 [acrB], FNC98_11325 [acrB], FNC98_13185 [acrB], FNC98_14235 [acrB], FNC98_14760 [acrB]) + FNC98_03720 [acrA] group (FNC98_03720 [acrA], FNC98_05365 [acrA], FNC98_11330 [acrA], FNC98_13190 [acrA], FNC98_14230 [acrA], FNC98_14765 [acrA]) + tolC.
  beta-Lactam antibiotics indirectly activates FNC98_04580 [ampG].
  beta-Lactam antibiotics activates FNC98_00785 [blaR1].
  FNC98_00785 [blaR1] inhibits FNC98_00790 [blaI].
  FNC98_04580 [ampG] indirectly activates nagZ/FNC98_12840 [nagZ].

## Genes
  FNC98_04580: AmpG family muropeptide MFS transporter [K08218]
  nagZ (FNC98_06600): beta-N-acetylhexosaminidase [K01207; EC 3.2.1.52]
  FNC98_12840: glycosyl hydrolase family 3 [K01207; EC 3.2.1.52]
  FNC98_00785: M56 family metallopeptidase [K02172]
  FNC98_00790: BlaI/MecI/CopY family transcriptional regulator [K02171]
  FNC98_03720: efflux RND transporter periplasmic adaptor subunit [K03585]
  FNC98_05365: efflux RND transporter periplasmic adaptor subunit [K03585]
  FNC98_11330: efflux RND transporter periplasmic adaptor subunit [K03585]
  FNC98_13190: efflux RND transporter periplasmic adaptor subunit [K03585]
  FNC98_14230: efflux RND transporter periplasmic adaptor subunit [K03585]
  FNC98_14765: efflux RND transporter periplasmic adaptor subunit [K03585]
  FNC98_03725: efflux RND transporter permease subunit [K18138]
  FNC98_05360: efflux RND transporter permease subunit [K18138]
  FNC98_11325: efflux RND transporter permease subunit [K18138]
  FNC98_13185: efflux RND transporter permease subunit [K18138]
  FNC98_14235: efflux RND transporter permease subunit [K18138]
  FNC98_14760: multidrug efflux RND transporter permease subunit [K18138]
  tolC (FNC98_13470): outer membrane channel protein TolC [K12340]
  FNC98_01060: penicillin-binding protein 1A [K05366; EC 2.4.99.28, 3.4.16.4]
  mrdA (FNC98_05445): penicillin-binding protein 2 [K05515; EC 3.4.16.4]
  FNC98_02615: peptidoglycan glycosyltransferase FtsI [K03587; EC 3.4.16.4]
  FNC98_09860: class D beta-lactamase [K17838; EC 3.5.2.6]
